A KEGG organism pathway
Organism: Escherichia coli O127:H6 E2348/69 (EPEC) (Prokaryotes > Bacteria > Enterobacteria > Escherichia)
Projected from a reference pathway through KEGG orthologs, so not all of it need apply to this organism.

[Reaction sequence 1]
1) beta-D-Glucose 6-phosphate => D-Glucono-1,5-lactone 6-phosphate. beta-D-Glucose 6-phosphate + NADP+ <=> D-Glucono-1,5-lactone 6-phosphate + NADPH + H+ (R02736, EC 1.1.1.363, 1.1.1.49). Catalysed by glucose-6-phosphate 1-dehydrogenase: zwf (E2348C_1977). Alternatively: beta-D-Glucose 6-phosphate + NAD+ <=> D-Glucono-1,5-lactone 6-phosphate + NADH + H+ (R10907, EC 1.1.1.363). Catalysed by glucose-6-phosphate 1-dehydrogenase: zwf.
2) D-Glucono-1,5-lactone 6-phosphate => 6-Phospho-D-gluconate. D-Glucono-1,5-lactone 6-phosphate + H2O <=> 6-Phospho-D-gluconate (R02035, EC 3.1.1.31). Catalysed by 6-phosphogluconolactonase: pgl (E2348C_0644).
3) 6-Phospho-D-gluconate => D-Ribulose 5-phosphate. 6-Phospho-D-gluconate + NADP+ <=> D-Ribulose 5-phosphate + CO2 + NADPH + H+ (R01528, EC 1.1.1.44). Catalysed by 6-phosphogluconate dehydrogenase: gnd (E2348C_2170). Alternatively: 6-Phospho-D-gluconate + NAD+ <=> D-Ribulose 5-phosphate + CO2 + NADH + H+ (R10221, EC 1.1.1.343). Catalysed by 6-phosphogluconate dehydrogenase: gnd.
4) D-Ribulose 5-phosphate <=> D-Xylulose 5-phosphate (R01529, EC 5.1.3.1). Catalysed by ribulose-phosphate 3-epimerase: rpe (E2348C_3630).
5) From the product of step 3: D-Ribulose 5-phosphate <=> D-Ribose 5-phosphate. D-Ribose 5-phosphate <=> D-Ribulose 5-phosphate (R01056, EC 5.3.1.6). Catalysed by ribose 5-phosphate isomerase A: rpiA (E2348C_3165); ribose 5-phosphate isomerase B: rpiB (E2348C_4419).
6) D-Ribose 5-phosphate + D-Xylulose 5-phosphate <=> Sedoheptulose 7-phosphate + D-Glyceraldehyde 3-phosphate. Sedoheptulose 7-phosphate + D-Glyceraldehyde 3-phosphate <=> D-Ribose 5-phosphate + D-Xylulose 5-phosphate (R01641, EC 2.2.1.1). Catalysed by transketolase: tktA (E2348C_3187), E2348C_4133, tktB (E2348C_2699).
7) Sedoheptulose 7-phosphate + D-Glyceraldehyde 3-phosphate <=> D-Erythrose 4-phosphate + D-Fructose 6-phosphate (R08575, EC 2.2.1.2). Catalysed by transaldolase: talB (E2348C_0008), talA (E2348C_2698).
8) D-Erythrose 4-phosphate + D-Xylulose 5-phosphate <=> D-Fructose 6-phosphate + D-Glyceraldehyde 3-phosphate. D-Fructose 6-phosphate + D-Glyceraldehyde 3-phosphate <=> D-Erythrose 4-phosphate + D-Xylulose 5-phosphate (R01067, EC 2.2.1.1). Catalysed by transketolase: tktA, E2348C_4133, tktB.
9) D-Fructose 6-phosphate <=> alpha-D-Glucose 6-phosphate. alpha-D-Glucose 6-phosphate <=> D-Fructose 6-phosphate (R13199, EC 5.3.1.9). Catalysed by glucose-6-phosphate isomerase: pgi (E2348C_4340).
10) alpha-D-Glucose 6-phosphate <=> beta-D-Glucose 6-phosphate (R02739, EC 5.3.1.9). Catalysed by glucose-6-phosphate isomerase: pgi.

[Reaction sequence 2]
1) beta-D-Glucose 6-phosphate => D-Glucono-1,5-lactone 6-phosphate. Reaction R02736 (zwf), as in step 1 of reaction sequence 1.
2) D-Glucono-1,5-lactone 6-phosphate => 6-Phospho-D-gluconate. Reaction R02035 (pgl), as in step 2 of reaction sequence 1.
3) 6-Phospho-D-gluconate => 2-Dehydro-3-deoxy-6-phospho-D-gluconate. 6-Phospho-D-gluconate <=> 2-Dehydro-3-deoxy-6-phospho-D-gluconate + H2O (R02036, EC 4.2.1.12). Catalysed by phosphogluconate dehydratase: edd (E2348C_1976).
4) 2-Dehydro-3-deoxy-6-phospho-D-gluconate <=> D-Glyceraldehyde 3-phosphate + Pyruvate (R05605, EC 4.1.2.14). Catalysed by 2-dehydro-3-deoxyphosphogluconate aldolase / (4S)-4-hydroxy-2-oxoglutarate aldolase: eda (E2348C_1975).

[Reaction sequence 3 (genes listed for only part of it)]
1) D-Ribulose 5-phosphate + Formaldehyde <=> D-arabino-Hex-3-ulose 6-phosphate. Reaction R05338. No gene is listed for this step.
2) D-arabino-Hex-3-ulose 6-phosphate <=> D-Fructose 6-phosphate (R05339, EC 5.3.1.27). Catalysed by 6-phospho-3-hexuloisomerase: E2348C_4131.
3) D-Fructose 6-phosphate => D-Fructose 1,6-bisphosphate. ATP + D-Fructose 6-phosphate <=> ADP + D-Fructose 1,6-bisphosphate (R00756, EC 2.7.1.11). Catalysed by 6-phosphofructokinase 1: pfkA (E2348C_4220); 6-phosphofructokinase 2: pfkB (E2348C_1852).
4) D-Fructose 1,6-bisphosphate <=> D-Glyceraldehyde 3-phosphate. D-Fructose 1,6-bisphosphate <=> Glycerone phosphate + D-Glyceraldehyde 3-phosphate (R01068, EC 4.1.2.13). Catalysed by fructose-bisphosphate aldolase, class II: E2348C_3922, fbaA (E2348C_3172), E2348C_3923; fructose-bisphosphate aldolase, class I: fbaB (E2348C_2242).

[Further reactions]
D-Ribose 5-phosphate <=> 5-Phospho-alpha-D-ribose 1-diphosphate. ATP + D-Ribose 5-phosphate <=> AMP + 5-Phospho-alpha-D-ribose 1-diphosphate (R01049, EC 2.7.6.1). Catalysed by ribose-phosphate pyrophosphokinase: prs (E2348C_1330).
2-Dehydro-3-deoxy-D-gluconate => 2-Dehydro-3-deoxy-6-phospho-D-gluconate. ATP + 2-Dehydro-3-deoxy-D-gluconate <=> ADP + 2-Dehydro-3-deoxy-6-phospho-D-gluconate (R01541, EC 2.7.1.45). Catalysed by 2-dehydro-3-deoxygluconokinase: kdgK (E2348C_3768).
D-Fructose 1,6-bisphosphate => D-Fructose 6-phosphate. D-Fructose 1,6-bisphosphate + H2O <=> D-Fructose 6-phosphate + Orthophosphate (R00762, EC 3.1.3.11). Catalysed by fructose-1,6-bisphosphatase II: glpX (E2348C_4229), yggF (E2348C_3182); fructose-1,6-bisphosphatase I: fbp (E2348C_4558).
alpha-D-Glucose 6-phosphate <=> beta-D-Fructose 6-phosphate (R02740, EC 5.3.1.9). Catalysed by glucose-6-phosphate isomerase: pgi.
D-Gluconic acid => 6-Phospho-D-gluconate. ATP + D-Gluconic acid <=> ADP + 6-Phospho-D-gluconate (R01737, EC 2.7.1.12). Catalysed by gluconokinase: gntK (E2348C_3682).
D-Gluconic acid <=> 2-Keto-D-gluconic acid. D-Gluconic acid + NADP+ <=> 2-Keto-D-gluconic acid + NADPH + H+ (R01739, EC 1.1.1.215). Catalysed by glyoxylate/hydroxypyruvate/2-ketogluconate reductase: ghrB (E2348C_3805).
D-Ribose <=> D-Ribose 5-phosphate. ATP + D-Ribose <=> ADP + D-Ribose 5-phosphate (R01051, EC 2.7.1.15). Catalysed by ribokinase: rbsK (E2348C_4062), E2348C_0066.
alpha-D-Ribose 1-phosphate <=> D-Ribose 5-phosphate (R01057, EC 5.4.2.2, 5.4.2.7). Catalysed by phosphoglucomutase: pgm (E2348C_0580); phosphopentomutase: deoB (E2348C_4681), yhfW (E2348C_3624).
2-Deoxy-D-ribose 1-phosphate <=> 2-Deoxy-D-ribose 5-phosphate (R02749, EC 5.4.2.7). Catalysed by phosphopentomutase: deoB, yhfW.
2-Deoxy-D-ribose 5-phosphate <=> D-Glyceraldehyde 3-phosphate. 2-Deoxy-D-ribose 5-phosphate <=> D-Glyceraldehyde 3-phosphate + Acetaldehyde (R01066, EC 4.1.2.4). Catalysed by deoxyribose-phosphate aldolase: deoC (E2348C_4679).
Deoxyribose <=> 2-Deoxy-D-ribose 5-phosphate. 2-Deoxy-D-ribose 5-phosphate + ADP <=> Deoxyribose + ATP (R02750, EC 2.7.1.15). Catalysed by ribokinase: rbsK, E2348C_0066.
D-Glucose => D-Glucono-1,5-lactone. D-Glucose + Ubiquinone <=> D-Glucono-1,5-lactone + Ubiquinol (R06620, EC 1.1.5.2). Catalysed by quinoprotein glucose dehydrogenase: gcd (E2348C_0127).
D-Ribose 1,5-bisphosphate => 5-Phospho-alpha-D-ribose 1-diphosphate. D-Ribose 1,5-bisphosphate + ATP <=> 5-Phospho-alpha-D-ribose 1-diphosphate + ADP (R06836, EC 2.7.4.23). Catalysed by ribose 1,5-bisphosphokinase: phnN (E2348C_4423).

Name of this pathway: Pentose phosphate pathway - Escherichia coli O127:H6 E2348/69 (EPEC)
KEGG pathway ecg00030
Class: Metabolism > Carbohydrate metabolism

[Modules complete in this genome]
Glucuronate degradation, glucuronate => pyruvate + glyceraldehyde-3P (M00061)
Pentose phosphate pathway (Pentose phosphate cycle) (M00004)
PRPP biosynthesis, ribose-5P => PRPP (M00005)
Pentose phosphate pathway, oxidative phase, glucose-6P => ribulose-5P (M00006)
Pentose phosphate pathway, non-oxidative phase, fructose-6P => ribose-5P (M00007)
Entner-Doudoroff pathway, glucose-6P => glyceraldehyde-3P + pyruvate (M00008)
Galacturonate degradation, bacteria, galacturonate => pyruvate + glyceraldehyde-3P (M00631)
